tRNA charging in an organism or community that the file does not name
Subsystem of iFS431_genes2 (IdunBurgos/Ruminiclostridium-cellullolyticum-model-final), a genome-scale metabolic model of an organism or community that the file does not name. It holds 14 reactions and 15 genes.
The model file names no subsystems; reactions are grouped by the subsystem or pathway that their identifiers have in BiGG, VMH, KEGG or MetaCyc, so a group may be only a fragment of its pathway.

1. Alanyl-tRNA synthetase (ALATRS), EC 6.1.1.7
   L-Alanine + TRNA(Ala) + ATP C10H12N5O13P3 => L-Alanyl-tRNA(Ala) + AMP C10H12N5O7P + Diphosphate  (cell)
   Genes: Ccel_2096

2. Aspartyl-tRNA synthetase (ASPTRS), EC 6.1.1.12, 6.1.1.23
   L-Aspartate + TRNA(Asp) + ATP C10H12N5O13P3 => L-Aspartyl-tRNA(Asp) + AMP C10H12N5O7P + Diphosphate  (cell)
   Genes: Ccel_1946

3. Asparaginyl-tRNA synthetase (ASNTRS), EC 6.1.1.22
   L-Asparagine + TRNA Asn C10H17O10PR2 + ATP C10H12N5O13P3 => L-Asparaginyl-tRNA(Asn) + AMP C10H12N5O7P + Diphosphate  (cell)
   Genes: Ccel_2574

4. Prolyl-tRNA synthetase (PROTRS), EC 6.1.1.15
   ATP C10H12N5O13P3 + L-Proline + TRNA(Pro) => L-Prolyl-tRNA(Pro) + AMP C10H12N5O7P + Diphosphate  (cell)
   Genes: Ccel_0345

5. Arginyl-tRNA synthetase (ARGTRS), EC 6.1.1.19
   L-Arginine + TRNA(Arg) + ATP C10H12N5O13P3 => L-Arginyl-tRNA(Arg) + AMP C10H12N5O7P + Diphosphate  (cell)
   Genes: Ccel_0285

6. Cysteinyl-tRNA synthetase (CYSTRS), EC 6.1.1.15, 6.1.1.16
   ATP C10H12N5O13P3 + L-Cysteine + TRNA(Cys) => L-Cysteinyl-tRNA(Cys) + AMP C10H12N5O7P + Diphosphate  (cell)
   Genes: Ccel_3324

7. Threonyl-tRNA synthetase (THRTRS), EC 6.1.1.3
   ATP C10H12N5O13P3 + L-Threonine + TRNA(Thr) => L-Threonyl-tRNA(Thr) + AMP C10H12N5O7P + Diphosphate  (cell)
   Genes: Ccel_1373 or Ccel_1372

8. Seryl-tRNA synthetase (SERTRS), EC 6.1.1.11
   ATP C10H12N5O13P3 + L-Serine + TRNA(Ser) => L-Seryl-tRNA(Ser) + Diphosphate + AMP C10H12N5O7P  (cell)
   Genes: Ccel_3183

9. Histidyl-tRNA synthetase (HISTRS), EC 6.1.1.21
   ATP C10H12N5O13P3 + L-Histidine + TRNA(His) => L-Histidyl-tRNA(His) + AMP C10H12N5O7P + Diphosphate  (cell)
   Genes: Ccel_1947

10. Lysyl-tRNA synthetase (LYSTRS), EC 6.1.1.6
   ATP C10H12N5O13P3 + L-Lysine + TRNA(Lys) => L-Lysine-tRNA (Lys) + AMP C10H12N5O7P + Diphosphate  (cell)
   Genes: Ccel_0396

11. Valyl-tRNA synthetase (VALTRS), EC 6.1.1.9
   ATP C10H12N5O13P3 + TRNA(Val) + L-Valine => L-Valyl-tRNA(Val) + AMP C10H12N5O7P + Diphosphate  (cell)
   Genes: Ccel_1199

12. Isoleucyl-tRNA synthetase (ILETRS), EC 6.1.1.5
   ATP C10H12N5O13P3 + L-Isoleucine + TRNA(Ile) => L-Isoleucyl-tRNA(Ile) + AMP C10H12N5O7P + Diphosphate  (cell)
   Genes: Ccel_1855

13. Leucyl-tRNA synthetase (LEUTRS), EC 6.1.1.4
   ATP C10H12N5O13P3 + L-Leucine + TRNA(Leu) => L-Leucyl-tRNA(Leu) + AMP C10H12N5O7P + Diphosphate  (cell)
   Genes: Ccel_3454

14. Methionyl-tRNA formyltransferase (FMETTRS), EC 2.1.2.9
   a_10fthf + L-Methionyl-tRNA (Met) => N-Formylmethionyl-tRNA + 5,6,7,8-Tetrahydrofolate  (cell)
   Genes: Ccel_2987

Genes: Ccel_2096, Ccel_1946, Ccel_2574, Ccel_0345, Ccel_0285, Ccel_3324, Ccel_1373, Ccel_1372, Ccel_3183, Ccel_1947, Ccel_0396, Ccel_1199, Ccel_1855, Ccel_3454, Ccel_2987